One subsystem of SRR22360838_bin.1 (ParkinsonLab/Chicken_microbiome), a genome-scale metabolic model of an organism or community that the file does not name: 10 reactions and 7 genes.

reaction | equation | compartment | EC | gene rule | PMID
glutamate racemase | L-Glutamate <-> D-Glutamate | cytosol | 5.1.1.3 | k141_11572_1893_1153 | -
UDP-N-acetylmuramoyl-L-alanine:D-glutamate ligase(ADP-forming) | ATP + D-Glutamate + UDP-N-acetylmuramoyl-L-alanine -> ADP + H+ + Phosphate + UDP-N-acetylmuramoyl-L-alanyl-D-glutamate | cytosol | 6.3.2.9 | k141_1439_4227_2860 | -
UDP-N-acetylmuramoyl-L-alanyl-D-glutamate:L-lysine gamma-ligase (ADP-forming) | ATP + L-Lysine + UDP-N-acetylmuramoyl-L-alanyl-D-glutamate -> ADP + H+ + Phosphate + UDP-N-acetylmuramoyl-L-alanyl-D-glutamyl-L-lysine | cytosol | 6.3.2.7 | k141_3474_5873_4422 | -
UDP-N-acetylmuramoyl-L-alanyl-D-glutamyl-L-lysine:alanyl-D-alanine ligase (ADP-forming) | ATP + Ala-Ala + UDP-N-acetylmuramoyl-L-alanyl-D-glutamyl-L-lysine -> ADP + H+ + Phosphate + UDP-N-acetylmuramoyl-L-alanyl-D-glutamyl-L-lysyl-D-alanyl-D-alanine | cytosol | 6.3.2.10 | k141_3474_4311_3037 | -
Phosphoenolpyruvate:UDP-N-acetyl-D-glucosamine 1-carboxyvinyl-transferase | Phosphoenolpyruvate + UDP-N-acetylglucosamine -> Phosphate + UDP-N-acetylglucosamine enolpyruvate | cytosol | 2.5.1.7 | - | -
UDP-N-acetylmuramate:NADP+ oxidoreductase | H+ + UDP-N-acetylglucosamine enolpyruvate + NADH -> NAD + UDP-MurNAc | cytosol | 1.3.1.98, 1.1.1.158 | k141_18825_3377_4261 | -
UDP-N-acetylmuramate:L-alanine ligase (ADP-forming) | ATP + L-Alanine + UDP-MurNAc -> ADP + H+ + Phosphate + UDP-N-acetylmuramoyl-L-alanine | cytosol | 6.3.2.8 | k141_6701_86_1435 | -
UDP-N-acetylmuramate:NADP+ oxidoreductase | H+ + NADPH + UDP-N-acetylglucosamine enolpyruvate -> NADP + UDP-MurNAc | cytosol | 1.3.1.98, 1.1.1.158 | k141_18825_3377_4261 | -
D-AlanineD-Alanine ligase (ADP-forming) | ATP + 2 D-Alanine -> ADP + H+ + Phosphate + Ala-Ala | cytosol | 6.3.2.4 | k141_14098_6415_7293 | -
UDP-N-acetylmuramoyl-L-alanyl-D-glutamyl-meso-2,6-diaminoheptanedioate:D-alanyl-D-alanine ligase(ADP-forming) | ATP + Ala-Ala + UDP-N-acetylmuramoyl-L-alanyl-D-gamma-glutamyl-meso-2-6-diaminopimelate -> ADP + H+ + Phosphate + UDP-N-acetylmuramoyl-L-alanyl-D-glutamyl-6-carboxy-L-lysyl-D-alanyl- D-alanine | cytosol | 6.3.2.10 | k141_3474_4311_3037 | -

Subsystem: UDP-N-acetylmuramoyl-pentapeptide biosynthesis II (lysine-containing)